Carnitine shuttle (cytosolic) in Homo sapiens (part 2 of 2)
Subsystem of ecModel_batch (SysBioChalmers/EnzymeConstrained_humanModels), a genome-scale metabolic model of Homo sapiens. It holds 440 reactions and 3 genes.

235. (reversible) (No2) (HMR_2746_REVNo2)
   0.0057438 prot_Q8TCG5 [extracellular] + pmet_HMR_2746_REV [cytosol] → CoA [cytosol] + gamma-linolenoylcarnitine [cytosol]
   Genes: CPT1C

236. (reversible) (No3) (HMR_2746_REVNo3)
   0.0057438 prot_Q92523 [extracellular] + pmet_HMR_2746_REV [cytosol] → CoA [cytosol] + gamma-linolenoylcarnitine [cytosol]
   Genes: CPT1B

237. (No2) (HMR_2742No2)
   0.0057438 prot_Q8TCG5 [extracellular] + pmet_HMR_2742 [cytosol] → L-carnitine [cytosol] + linoleoyl-CoA [cytosol]
   Genes: CPT1C

238. (No3) (HMR_2742No3)
   0.0057438 prot_Q92523 [extracellular] + pmet_HMR_2742 [cytosol] → L-carnitine [cytosol] + linoleoyl-CoA [cytosol]
   Genes: CPT1B

239. (reversible) (No2) (HMR_2742_REVNo2)
   0.0057438 prot_Q8TCG5 [extracellular] + pmet_HMR_2742_REV [cytosol] → CoA [cytosol] + linoleic-carnitine [cytosol]
   Genes: CPT1C

240. (reversible) (No3) (HMR_2742_REVNo3)
   0.0057438 prot_Q92523 [extracellular] + pmet_HMR_2742_REV [cytosol] → CoA [cytosol] + linoleic-carnitine [cytosol]
   Genes: CPT1B

241. (No2) (HMR_2711No2)
   0.0057438 prot_Q8TCG5 [extracellular] + pmet_HMR_2711 [cytosol] → L-carnitine [cytosol] + linolenoyl-CoA [cytosol]
   Genes: CPT1C

242. (No3) (HMR_2711No3)
   0.0057438 prot_Q92523 [extracellular] + pmet_HMR_2711 [cytosol] → L-carnitine [cytosol] + linolenoyl-CoA [cytosol]
   Genes: CPT1B

243. (reversible) (No2) (HMR_2711_REVNo2)
   0.0057438 prot_Q8TCG5 [extracellular] + pmet_HMR_2711_REV [cytosol] → CoA [cytosol] + octadecatrienoylcarnitine [cytosol]
   Genes: CPT1C

244. (reversible) (No3) (HMR_2711_REVNo3)
   0.0057438 prot_Q92523 [extracellular] + pmet_HMR_2711_REV [cytosol] → CoA [cytosol] + octadecatrienoylcarnitine [cytosol]
   Genes: CPT1B

245. (No2) (HMR_2702No2)
   0.0057438 prot_Q8TCG5 [extracellular] + pmet_HMR_2702 [cytosol] → docosanoyl-CoA [cytosol] + L-carnitine [cytosol]
   Genes: CPT1C

246. (No3) (HMR_2702No3)
   0.0057438 prot_Q92523 [extracellular] + pmet_HMR_2702 [cytosol] → docosanoyl-CoA [cytosol] + L-carnitine [cytosol]
   Genes: CPT1B

247. (reversible) (No2) (HMR_2702_REVNo2)
   0.0057438 prot_Q8TCG5 [extracellular] + pmet_HMR_2702_REV [cytosol] → CoA [cytosol] + docosanoylcarnitine [cytosol]
   Genes: CPT1C

248. (reversible) (No3) (HMR_2702_REVNo3)
   0.0057438 prot_Q92523 [extracellular] + pmet_HMR_2702_REV [cytosol] → CoA [cytosol] + docosanoylcarnitine [cytosol]
   Genes: CPT1B

249. (No2) (HMR_2699No2)
   0.0057438 prot_Q8TCG5 [extracellular] + pmet_HMR_2699 [cytosol] → heneicosanoyl-CoA [cytosol] + L-carnitine [cytosol]
   Genes: CPT1C

250. (No3) (HMR_2699No3)
   0.0057438 prot_Q92523 [extracellular] + pmet_HMR_2699 [cytosol] → heneicosanoyl-CoA [cytosol] + L-carnitine [cytosol]
   Genes: CPT1B

251. (reversible) (No2) (HMR_2699_REVNo2)
   0.0057438 prot_Q8TCG5 [extracellular] + pmet_HMR_2699_REV [cytosol] → CoA [cytosol] + heneicosanoylcarnitine [cytosol]
   Genes: CPT1C

252. (reversible) (No3) (HMR_2699_REVNo3)
   0.0057438 prot_Q92523 [extracellular] + pmet_HMR_2699_REV [cytosol] → CoA [cytosol] + heneicosanoylcarnitine [cytosol]
   Genes: CPT1B

253. (No2) (HMR_2678No2)
   0.0057438 prot_Q8TCG5 [extracellular] + pmet_HMR_2678 [cytosol] → eicosanoyl-CoA [cytosol] + L-carnitine [cytosol]
   Genes: CPT1C

254. (No3) (HMR_2678No3)
   0.0057438 prot_Q92523 [extracellular] + pmet_HMR_2678 [cytosol] → eicosanoyl-CoA [cytosol] + L-carnitine [cytosol]
   Genes: CPT1B

255. (reversible) (No2) (HMR_2678_REVNo2)
   0.0057438 prot_Q8TCG5 [extracellular] + pmet_HMR_2678_REV [cytosol] → CoA [cytosol] + eicosanoylcarnitine [cytosol]
   Genes: CPT1C

256. (reversible) (No3) (HMR_2678_REVNo3)
   0.0057438 prot_Q92523 [extracellular] + pmet_HMR_2678_REV [cytosol] → CoA [cytosol] + eicosanoylcarnitine [cytosol]
   Genes: CPT1B

257. (No2) (HMR_2675No2)
   0.0057438 prot_Q8TCG5 [extracellular] + pmet_HMR_2675 [cytosol] → L-carnitine [cytosol] + nonadecanoyl-CoA [cytosol]
   Genes: CPT1C

258. (No3) (HMR_2675No3)
   0.0057438 prot_Q92523 [extracellular] + pmet_HMR_2675 [cytosol] → L-carnitine [cytosol] + nonadecanoyl-CoA [cytosol]
   Genes: CPT1B

259. (reversible) (No2) (HMR_2675_REVNo2)
   0.0057438 prot_Q8TCG5 [extracellular] + pmet_HMR_2675_REV [cytosol] → CoA [cytosol] + nonadecanoylcarnitine [cytosol]
   Genes: CPT1C

260. (reversible) (No3) (HMR_2675_REVNo3)
   0.0057438 prot_Q92523 [extracellular] + pmet_HMR_2675_REV [cytosol] → CoA [cytosol] + nonadecanoylcarnitine [cytosol]
   Genes: CPT1B

261. (No2) (HMR_2663No2)
   0.0057438 prot_Q8TCG5 [extracellular] + pmet_HMR_2663 [cytosol] → L-carnitine [cytosol] + oleoyl-CoA [cytosol]
   Genes: CPT1C

262. (No3) (HMR_2663No3)
   0.0057438 prot_Q92523 [extracellular] + pmet_HMR_2663 [cytosol] → L-carnitine [cytosol] + oleoyl-CoA [cytosol]
   Genes: CPT1B

263. (reversible) (No2) (HMR_2663_REVNo2)
   0.0057438 prot_Q8TCG5 [extracellular] + pmet_HMR_2663_REV [cytosol] → CoA [cytosol] + L-oleoylcarnitine [cytosol]
   Genes: CPT1C

264. (reversible) (No3) (HMR_2663_REVNo3)
   0.0057438 prot_Q92523 [extracellular] + pmet_HMR_2663_REV [cytosol] → CoA [cytosol] + L-oleoylcarnitine [cytosol]
   Genes: CPT1B

265. (No2) (HMR_2660No2)
   0.0057438 prot_Q8TCG5 [extracellular] + pmet_HMR_2660 [cytosol] → cis-vaccenoyl-CoA [cytosol] + L-carnitine [cytosol]
   Genes: CPT1C

266. (No3) (HMR_2660No3)
   0.0057438 prot_Q92523 [extracellular] + pmet_HMR_2660 [cytosol] → cis-vaccenoyl-CoA [cytosol] + L-carnitine [cytosol]
   Genes: CPT1B

267. (reversible) (No2) (HMR_2660_REVNo2)
   0.0057438 prot_Q8TCG5 [extracellular] + pmet_HMR_2660_REV [cytosol] → CoA [cytosol] + octadecenoylcarnitine(7) [cytosol]
   Genes: CPT1C

268. (reversible) (No3) (HMR_2660_REVNo3)
   0.0057438 prot_Q92523 [extracellular] + pmet_HMR_2660_REV [cytosol] → CoA [cytosol] + octadecenoylcarnitine(7) [cytosol]
   Genes: CPT1B

269. (No2) (HMR_2654No2)
   0.0057438 prot_Q8TCG5 [extracellular] + pmet_HMR_2654 [cytosol] → L-carnitine [cytosol] + stearoyl-CoA [cytosol]
   Genes: CPT1C

270. (No3) (HMR_2654No3)
   0.0057438 prot_Q92523 [extracellular] + pmet_HMR_2654 [cytosol] → L-carnitine [cytosol] + stearoyl-CoA [cytosol]
   Genes: CPT1B

271. (reversible) (No2) (HMR_2654_REVNo2)
   0.0057438 prot_Q8TCG5 [extracellular] + pmet_HMR_2654_REV [cytosol] → CoA [cytosol] + stearoylcarnitine [cytosol]
   Genes: CPT1C

272. (reversible) (No3) (HMR_2654_REVNo3)
   0.0057438 prot_Q92523 [extracellular] + pmet_HMR_2654_REV [cytosol] → CoA [cytosol] + stearoylcarnitine [cytosol]
   Genes: CPT1B

273. (No2) (HMR_2642No2)
   0.0057438 prot_Q8TCG5 [extracellular] + pmet_HMR_2642 [cytosol] → heptadecanoyl-CoA [cytosol] + L-carnitine [cytosol]
   Genes: CPT1C

274. (No3) (HMR_2642No3)
   0.0057438 prot_Q92523 [extracellular] + pmet_HMR_2642 [cytosol] → heptadecanoyl-CoA [cytosol] + L-carnitine [cytosol]
   Genes: CPT1B

275. (reversible) (No2) (HMR_2642_REVNo2)
   0.0057438 prot_Q8TCG5 [extracellular] + pmet_HMR_2642_REV [cytosol] → CoA [cytosol] + heptadecanoylcarnitine [cytosol]
   Genes: CPT1C

276. (reversible) (No3) (HMR_2642_REVNo3)
   0.0057438 prot_Q92523 [extracellular] + pmet_HMR_2642_REV [cytosol] → CoA [cytosol] + heptadecanoylcarnitine [cytosol]
   Genes: CPT1B

277. (No2) (HMR_2636No2)
   0.0057438 prot_Q8TCG5 [extracellular] + pmet_HMR_2636 [cytosol] → L-carnitine [cytosol] + palmitoleoyl-CoA [cytosol]
   Genes: CPT1C

278. (No3) (HMR_2636No3)
   0.0057438 prot_Q92523 [extracellular] + pmet_HMR_2636 [cytosol] → L-carnitine [cytosol] + palmitoleoyl-CoA [cytosol]
   Genes: CPT1B

279. (reversible) (No2) (HMR_2636_REVNo2)
   0.0057438 prot_Q8TCG5 [extracellular] + pmet_HMR_2636_REV [cytosol] → CoA [cytosol] + palmitoleoyl-carnitine [cytosol]
   Genes: CPT1C

280. (reversible) (No3) (HMR_2636_REVNo3)
   0.0057438 prot_Q92523 [extracellular] + pmet_HMR_2636_REV [cytosol] → CoA [cytosol] + palmitoleoyl-carnitine [cytosol]
   Genes: CPT1B

281. (No2) (HMR_2626No2)
   0.0057438 prot_Q8TCG5 [extracellular] + pmet_HMR_2626 [cytosol] → L-carnitine [cytosol] + palmitoyl-CoA [cytosol]
   Genes: CPT1C

282. (No3) (HMR_2626No3)
   0.0057438 prot_Q92523 [extracellular] + pmet_HMR_2626 [cytosol] → L-carnitine [cytosol] + palmitoyl-CoA [cytosol]
   Genes: CPT1B

283. (reversible) (No2) (HMR_2626_REVNo2)
   0.0057438 prot_Q8TCG5 [extracellular] + pmet_HMR_2626_REV [cytosol] → CoA [cytosol] + L-palmitoylcarnitine [cytosol]
   Genes: CPT1C

284. (reversible) (No3) (HMR_2626_REVNo3)
   0.0057438 prot_Q92523 [extracellular] + pmet_HMR_2626_REV [cytosol] → CoA [cytosol] + L-palmitoylcarnitine [cytosol]
   Genes: CPT1B

285. (No2) (HMR_2623No2)
   0.0057438 prot_Q8TCG5 [extracellular] + pmet_HMR_2623 [cytosol] → L-carnitine [cytosol] + pentadecanoyl-CoA [cytosol]
   Genes: CPT1C

286. (No3) (HMR_2623No3)
   0.0057438 prot_Q92523 [extracellular] + pmet_HMR_2623 [cytosol] → L-carnitine [cytosol] + pentadecanoyl-CoA [cytosol]
   Genes: CPT1B

287. (reversible) (No2) (HMR_2623_REVNo2)
   0.0057438 prot_Q8TCG5 [extracellular] + pmet_HMR_2623_REV [cytosol] → CoA [cytosol] + pentadecanoylcarnitine [cytosol]
   Genes: CPT1C

288. (reversible) (No3) (HMR_2623_REVNo3)
   0.0057438 prot_Q92523 [extracellular] + pmet_HMR_2623_REV [cytosol] → CoA [cytosol] + pentadecanoylcarnitine [cytosol]
   Genes: CPT1B

289. (No2) (HMR_2608No2)
   0.0057438 prot_Q8TCG5 [extracellular] + pmet_HMR_2608 [cytosol] → L-carnitine [cytosol] + myristoyl-CoA [cytosol]
   Genes: CPT1C

290. (No3) (HMR_2608No3)
   0.0057438 prot_Q92523 [extracellular] + pmet_HMR_2608 [cytosol] → L-carnitine [cytosol] + myristoyl-CoA [cytosol]
   Genes: CPT1B

291. (reversible) (No2) (HMR_2608_REVNo2)
   0.0057438 prot_Q8TCG5 [extracellular] + pmet_HMR_2608_REV [cytosol] → CoA [cytosol] + tetradecanoylcarnitine [cytosol]
   Genes: CPT1C

292. (reversible) (No3) (HMR_2608_REVNo3)
   0.0057438 prot_Q92523 [extracellular] + pmet_HMR_2608_REV [cytosol] → CoA [cytosol] + tetradecanoylcarnitine [cytosol]
   Genes: CPT1B

293. (No2) (HMR_2605No2)
   0.0057438 prot_Q8TCG5 [extracellular] + pmet_HMR_2605 [cytosol] → L-carnitine [cytosol] + tridecanoyl-CoA [cytosol]
   Genes: CPT1C

294. (No3) (HMR_2605No3)
   0.0057438 prot_Q92523 [extracellular] + pmet_HMR_2605 [cytosol] → L-carnitine [cytosol] + tridecanoyl-CoA [cytosol]
   Genes: CPT1B

295. (reversible) (No2) (HMR_2605_REVNo2)
   0.0057438 prot_Q8TCG5 [extracellular] + pmet_HMR_2605_REV [cytosol] → CoA [cytosol] + tridecanoylcarnitine [cytosol]
   Genes: CPT1C

296. (reversible) (No3) (HMR_2605_REVNo3)
   0.0057438 prot_Q92523 [extracellular] + pmet_HMR_2605_REV [cytosol] → CoA [cytosol] + tridecanoylcarnitine [cytosol]
   Genes: CPT1B

297. (No2) (HMR_2602No2)
   0.0057438 prot_Q8TCG5 [extracellular] + pmet_HMR_2602 [cytosol] → lauroyl-CoA [cytosol] + L-carnitine [cytosol]
   Genes: CPT1C

298. (No3) (HMR_2602No3)
   0.0057438 prot_Q92523 [extracellular] + pmet_HMR_2602 [cytosol] → lauroyl-CoA [cytosol] + L-carnitine [cytosol]
   Genes: CPT1B

299. (reversible) (No2) (HMR_2602_REVNo2)
   0.0057438 prot_Q8TCG5 [extracellular] + pmet_HMR_2602_REV [cytosol] → CoA [cytosol] + dodecanoylcarnitine [cytosol]
   Genes: CPT1C

300. (reversible) (No3) (HMR_2602_REVNo3)
   0.0057438 prot_Q92523 [extracellular] + pmet_HMR_2602_REV [cytosol] → CoA [cytosol] + dodecanoylcarnitine [cytosol]
   Genes: CPT1B

301. (No2) (HMR_2599No2)
   0.0057438 prot_Q8TCG5 [extracellular] + pmet_HMR_2599 [cytosol] → L-carnitine [cytosol] + malonyl-CoA [cytosol]
   Genes: CPT1C

302. (No3) (HMR_2599No3)
   0.0057438 prot_Q92523 [extracellular] + pmet_HMR_2599 [cytosol] → L-carnitine [cytosol] + malonyl-CoA [cytosol]
   Genes: CPT1B

303. (reversible) (No2) (HMR_2599_REVNo2)
   0.0057438 prot_Q8TCG5 [extracellular] + pmet_HMR_2599_REV [cytosol] → CoA [cytosol] + malonyl-carnitin [cytosol]
   Genes: CPT1C

304. (reversible) (No3) (HMR_2599_REVNo3)
   0.0057438 prot_Q92523 [extracellular] + pmet_HMR_2599_REV [cytosol] → CoA [cytosol] + malonyl-carnitin [cytosol]
   Genes: CPT1B

305. (No2) (HMR_2594No2)
   0.0057438 prot_Q8TCG5 [extracellular] + pmet_HMR_2594 [cytosol] → L-carnitine [cytosol] + propanoyl-CoA [cytosol]
   Genes: CPT1C

306. (No3) (HMR_2594No3)
   0.0057438 prot_Q92523 [extracellular] + pmet_HMR_2594 [cytosol] → L-carnitine [cytosol] + propanoyl-CoA [cytosol]
   Genes: CPT1B

307. (reversible) (No2) (HMR_2594_REVNo2)
   0.0057438 prot_Q8TCG5 [extracellular] + pmet_HMR_2594_REV [cytosol] → CoA [cytosol] + O-propanoylcarnitine [cytosol]
   Genes: CPT1C

308. (reversible) (No3) (HMR_2594_REVNo3)
   0.0057438 prot_Q92523 [extracellular] + pmet_HMR_2594_REV [cytosol] → CoA [cytosol] + O-propanoylcarnitine [cytosol]
   Genes: CPT1B

309. (No2) (HMR_2591No2)
   0.0057438 prot_Q8TCG5 [extracellular] + pmet_HMR_2591 [cytosol] → acetyl-CoA [cytosol] + L-carnitine [cytosol]
   Genes: CPT1C

310. (No3) (HMR_2591No3)
   0.0057438 prot_Q92523 [extracellular] + pmet_HMR_2591 [cytosol] → acetyl-CoA [cytosol] + L-carnitine [cytosol]
   Genes: CPT1B

311. (reversible) (No2) (HMR_2591_REVNo2)
   0.0057438 prot_Q8TCG5 [extracellular] + pmet_HMR_2591_REV [cytosol] → CoA [cytosol] + O-acetylcarnitine [cytosol]
   Genes: CPT1C

312. (reversible) (No3) (HMR_2591_REVNo3)
   0.0057438 prot_Q92523 [extracellular] + pmet_HMR_2591_REV [cytosol] → CoA [cytosol] + O-acetylcarnitine [cytosol]
   Genes: CPT1B

313. (reversible) (No2) (HMR_2877_REVNo2)
   0.0057438 prot_Q8TCG5 [extracellular] + pmet_HMR_2877_REV [cytosol] → 12,15,18,21-tetracosatetraenoyl-CoA [cytosol] + L-carnitine [cytosol]
   Genes: CPT1C

314. (reversible) (No3) (HMR_2877_REVNo3)
   0.0057438 prot_Q92523 [extracellular] + pmet_HMR_2877_REV [cytosol] → 12,15,18,21-tetracosatetraenoyl-CoA [cytosol] + L-carnitine [cytosol]
   Genes: CPT1B

315. (No2) (HMR_2877No2)
   0.0057438 prot_Q8TCG5 [extracellular] + pmet_HMR_2877 [cytosol] → 12,15,18,21-tetracosatetraenoylcarnitine [cytosol] + CoA [cytosol]
   Genes: CPT1C

316. (No3) (HMR_2877No3)
   0.0057438 prot_Q92523 [extracellular] + pmet_HMR_2877 [cytosol] → 12,15,18,21-tetracosatetraenoylcarnitine [cytosol] + CoA [cytosol]
   Genes: CPT1B

317. (reversible) (No2) (HMR_2774_REVNo2)
   0.0057438 prot_Q8TCG5 [extracellular] + pmet_HMR_2774_REV [cytosol] → 10,13,16-docosatrienoyl-CoA [cytosol] + L-carnitine [cytosol]
   Genes: CPT1C

318. (reversible) (No3) (HMR_2774_REVNo3)
   0.0057438 prot_Q92523 [extracellular] + pmet_HMR_2774_REV [cytosol] → 10,13,16-docosatrienoyl-CoA [cytosol] + L-carnitine [cytosol]
   Genes: CPT1B

319. (No2) (HMR_2774No2)
   0.0057438 prot_Q8TCG5 [extracellular] + pmet_HMR_2774 [cytosol] → 10,13,16-docosatrienoylcarnitine [cytosol] + CoA [cytosol]
   Genes: CPT1C

320. (No3) (HMR_2774No3)
   0.0057438 prot_Q92523 [extracellular] + pmet_HMR_2774 [cytosol] → 10,13,16-docosatrienoylcarnitine [cytosol] + CoA [cytosol]
   Genes: CPT1B

321. (reversible) (No2) (HMR_2771_REVNo2)
   0.0057438 prot_Q8TCG5 [extracellular] + pmet_HMR_2771_REV [cytosol] → (13Z,16Z)-docosadienoyl-CoA [cytosol] + L-carnitine [cytosol]
   Genes: CPT1C

322. (reversible) (No3) (HMR_2771_REVNo3)
   0.0057438 prot_Q92523 [extracellular] + pmet_HMR_2771_REV [cytosol] → (13Z,16Z)-docosadienoyl-CoA [cytosol] + L-carnitine [cytosol]
   Genes: CPT1B

323. (No2) (HMR_2771No2)
   0.0057438 prot_Q8TCG5 [extracellular] + pmet_HMR_2771 [cytosol] → (13Z,16Z)-docosadienoylcarnitine [cytosol] + CoA [cytosol] + H+ [cytosol]
   Genes: CPT1C

324. (No3) (HMR_2771No3)
   0.0057438 prot_Q92523 [extracellular] + pmet_HMR_2771 [cytosol] → (13Z,16Z)-docosadienoylcarnitine [cytosol] + CoA [cytosol] + H+ [cytosol]
   Genes: CPT1B

325. (reversible) (No2) (HMR_2768_REVNo2)
   0.0057438 prot_Q8TCG5 [extracellular] + pmet_HMR_2768_REV [cytosol] → (11Z,14Z)-eicosadienoyl-CoA [cytosol] + L-carnitine [cytosol]
   Genes: CPT1C

326. (reversible) (No3) (HMR_2768_REVNo3)
   0.0057438 prot_Q92523 [extracellular] + pmet_HMR_2768_REV [cytosol] → (11Z,14Z)-eicosadienoyl-CoA [cytosol] + L-carnitine [cytosol]
   Genes: CPT1B

327. (No2) (HMR_2768No2)
   0.0057438 prot_Q8TCG5 [extracellular] + pmet_HMR_2768 [cytosol] → CoA [cytosol] + eicosadienoylcarnitine [cytosol]
   Genes: CPT1C

328. (No3) (HMR_2768No3)
   0.0057438 prot_Q92523 [extracellular] + pmet_HMR_2768 [cytosol] → CoA [cytosol] + eicosadienoylcarnitine [cytosol]
   Genes: CPT1B

329. (reversible) (No2) (HMR_2762_REVNo2)
   0.0057438 prot_Q8TCG5 [extracellular] + pmet_HMR_2762_REV [cytosol] → (4Z,7Z,10Z,13Z,16Z)-docosapentaenoyl-CoA [cytosol] + L-carnitine [cytosol]
   Genes: CPT1C

330. (reversible) (No3) (HMR_2762_REVNo3)
   0.0057438 prot_Q92523 [extracellular] + pmet_HMR_2762_REV [cytosol] → (4Z,7Z,10Z,13Z,16Z)-docosapentaenoyl-CoA [cytosol] + L-carnitine [cytosol]
   Genes: CPT1B

331. (No2) (HMR_2762No2)
   0.0057438 prot_Q8TCG5 [extracellular] + pmet_HMR_2762 [cytosol] → (4Z,7Z,10Z,13Z,16Z)-docosapentaenoylcarnitine [cytosol] + CoA [cytosol]
   Genes: CPT1C

332. (No3) (HMR_2762No3)
   0.0057438 prot_Q92523 [extracellular] + pmet_HMR_2762 [cytosol] → (4Z,7Z,10Z,13Z,16Z)-docosapentaenoylcarnitine [cytosol] + CoA [cytosol]
   Genes: CPT1B

333. (reversible) (No2) (HMR_2759_REVNo2)
   0.0057438 prot_Q8TCG5 [extracellular] + pmet_HMR_2759_REV [cytosol] → (7Z,10Z,13Z,16Z)-docosatetraenoyl-CoA [cytosol] + L-carnitine [cytosol]
   Genes: CPT1C

334. (reversible) (No3) (HMR_2759_REVNo3)
   0.0057438 prot_Q92523 [extracellular] + pmet_HMR_2759_REV [cytosol] → (7Z,10Z,13Z,16Z)-docosatetraenoyl-CoA [cytosol] + L-carnitine [cytosol]
   Genes: CPT1B

335. (No2) (HMR_2759No2)
   0.0057438 prot_Q8TCG5 [extracellular] + pmet_HMR_2759 [cytosol] → CoA [cytosol] + ocosatetraenoylcarnitine [cytosol]
   Genes: CPT1C

336. (No3) (HMR_2759No3)
   0.0057438 prot_Q92523 [extracellular] + pmet_HMR_2759 [cytosol] → CoA [cytosol] + ocosatetraenoylcarnitine [cytosol]
   Genes: CPT1B

337. (reversible) (No2) (HMR_2739_REVNo2)
   0.0057438 prot_Q8TCG5 [extracellular] + pmet_HMR_2739_REV [cytosol] → 10,13,16,19-docosatetraenoyl-CoA [cytosol] + L-carnitine [cytosol]
   Genes: CPT1C

338. (reversible) (No3) (HMR_2739_REVNo3)
   0.0057438 prot_Q92523 [extracellular] + pmet_HMR_2739_REV [cytosol] → 10,13,16,19-docosatetraenoyl-CoA [cytosol] + L-carnitine [cytosol]
   Genes: CPT1B

339. (No2) (HMR_2739No2)
   0.0057438 prot_Q8TCG5 [extracellular] + pmet_HMR_2739 [cytosol] → 10,13,16,19-docosatetraenoylcarnitine [cytosol] + CoA [cytosol]
   Genes: CPT1C

340. (No3) (HMR_2739No3)
   0.0057438 prot_Q92523 [extracellular] + pmet_HMR_2739 [cytosol] → 10,13,16,19-docosatetraenoylcarnitine [cytosol] + CoA [cytosol]
   Genes: CPT1B

341. (reversible) (No2) (HMR_2736_REVNo2)
   0.0057438 prot_Q8TCG5 [extracellular] + pmet_HMR_2736_REV [cytosol] → 13,16,19-docosatrienoyl-CoA [cytosol] + L-carnitine [cytosol]
   Genes: CPT1C

342. (reversible) (No3) (HMR_2736_REVNo3)
   0.0057438 prot_Q92523 [extracellular] + pmet_HMR_2736_REV [cytosol] → 13,16,19-docosatrienoyl-CoA [cytosol] + L-carnitine [cytosol]
   Genes: CPT1B

343. (No2) (HMR_2736No2)
   0.0057438 prot_Q8TCG5 [extracellular] + pmet_HMR_2736 [cytosol] → 13,16,19-docosatrienoylcarnitine [cytosol] + CoA [cytosol]
   Genes: CPT1C

344. (No3) (HMR_2736No3)
   0.0057438 prot_Q92523 [extracellular] + pmet_HMR_2736 [cytosol] → 13,16,19-docosatrienoylcarnitine [cytosol] + CoA [cytosol]
   Genes: CPT1B

345. (reversible) (No2) (HMR_2733_REVNo2)
   0.0057438 prot_Q8TCG5 [extracellular] + pmet_HMR_2733_REV [cytosol] → (11Z,14Z,17Z)-eicosatrienoyl-CoA [cytosol] + L-carnitine [cytosol]
   Genes: CPT1C

346. (reversible) (No3) (HMR_2733_REVNo3)
   0.0057438 prot_Q92523 [extracellular] + pmet_HMR_2733_REV [cytosol] → (11Z,14Z,17Z)-eicosatrienoyl-CoA [cytosol] + L-carnitine [cytosol]
   Genes: CPT1B

347. (No2) (HMR_2733No2)
   0.0057438 prot_Q8TCG5 [extracellular] + pmet_HMR_2733 [cytosol] → (11Z,14Z,17Z)-eicosatrienoylcarnitine [cytosol] + CoA [cytosol]
   Genes: CPT1C

348. (No3) (HMR_2733No3)
   0.0057438 prot_Q92523 [extracellular] + pmet_HMR_2733 [cytosol] → (11Z,14Z,17Z)-eicosatrienoylcarnitine [cytosol] + CoA [cytosol]
   Genes: CPT1B

349. (reversible) (No2) (HMR_2730_REVNo2)
   0.0057438 prot_Q8TCG5 [extracellular] + pmet_HMR_2730_REV [cytosol] → (4Z,7Z,10Z,13Z,16Z,19Z)-docosahexaenoyl-CoA [cytosol] + L-carnitine [cytosol]
   Genes: CPT1C

350. (reversible) (No3) (HMR_2730_REVNo3)
   0.0057438 prot_Q92523 [extracellular] + pmet_HMR_2730_REV [cytosol] → (4Z,7Z,10Z,13Z,16Z,19Z)-docosahexaenoyl-CoA [cytosol] + L-carnitine [cytosol]
   Genes: CPT1B

351. (No2) (HMR_2730No2)
   0.0057438 prot_Q8TCG5 [extracellular] + pmet_HMR_2730 [cytosol] → CoA [cytosol] + docosahexaenoylcarnitine [cytosol]
   Genes: CPT1C

352. (No3) (HMR_2730No3)
   0.0057438 prot_Q92523 [extracellular] + pmet_HMR_2730 [cytosol] → CoA [cytosol] + docosahexaenoylcarnitine [cytosol]
   Genes: CPT1B

353. (reversible) (No2) (HMR_2726_REVNo2)
   0.0057438 prot_Q8TCG5 [extracellular] + pmet_HMR_2726_REV [cytosol] → (7Z,10Z,13Z,16Z,19Z)-docosapentaenoyl-CoA [cytosol] + L-carnitine [cytosol]
   Genes: CPT1C

354. (reversible) (No3) (HMR_2726_REVNo3)
   0.0057438 prot_Q92523 [extracellular] + pmet_HMR_2726_REV [cytosol] → (7Z,10Z,13Z,16Z,19Z)-docosapentaenoyl-CoA [cytosol] + L-carnitine [cytosol]
   Genes: CPT1B

355. (No2) (HMR_2726No2)
   0.0057438 prot_Q8TCG5 [extracellular] + pmet_HMR_2726 [cytosol] → (7Z,10Z,13Z,16Z,19Z)-docosapentaenoylcarnitine [cytosol] + CoA [cytosol]
   Genes: CPT1C

356. (No3) (HMR_2726No3)
   0.0057438 prot_Q92523 [extracellular] + pmet_HMR_2726 [cytosol] → (7Z,10Z,13Z,16Z,19Z)-docosapentaenoylcarnitine [cytosol] + CoA [cytosol]
   Genes: CPT1B

357. (reversible) (No2) (HMR_2720_REVNo2)
   0.0057438 prot_Q8TCG5 [extracellular] + pmet_HMR_2720_REV [cytosol] → (5Z,8Z,11Z,14Z,17Z)-eicosapentaenoyl-CoA [cytosol] + L-carnitine [cytosol]
   Genes: CPT1C

358. (reversible) (No3) (HMR_2720_REVNo3)
   0.0057438 prot_Q92523 [extracellular] + pmet_HMR_2720_REV [cytosol] → (5Z,8Z,11Z,14Z,17Z)-eicosapentaenoyl-CoA [cytosol] + L-carnitine [cytosol]
   Genes: CPT1B

359. (No2) (HMR_2720No2)
   0.0057438 prot_Q8TCG5 [extracellular] + pmet_HMR_2720 [cytosol] → (5Z,8Z,11Z,14Z,17Z)-eicosapentaenoylcarnitine [cytosol] + CoA [cytosol]
   Genes: CPT1C

360. (No3) (HMR_2720No3)
   0.0057438 prot_Q92523 [extracellular] + pmet_HMR_2720 [cytosol] → (5Z,8Z,11Z,14Z,17Z)-eicosapentaenoylcarnitine [cytosol] + CoA [cytosol]
   Genes: CPT1B

361. (reversible) (No2) (HMR_2717_REVNo2)
   0.0057438 prot_Q8TCG5 [extracellular] + pmet_HMR_2717_REV [cytosol] → (8Z,11Z,14Z,17Z)-eicosatetraenoyl-CoA [cytosol] + L-carnitine [cytosol]
   Genes: CPT1C

362. (reversible) (No3) (HMR_2717_REVNo3)
   0.0057438 prot_Q92523 [extracellular] + pmet_HMR_2717_REV [cytosol] → (8Z,11Z,14Z,17Z)-eicosatetraenoyl-CoA [cytosol] + L-carnitine [cytosol]
   Genes: CPT1B

363. (No2) (HMR_2717No2)
   0.0057438 prot_Q8TCG5 [extracellular] + pmet_HMR_2717 [cytosol] → (8Z,11Z,14Z,17Z)-eicosatetraenoylcarnitine [cytosol] + CoA [cytosol]
   Genes: CPT1C

364. (No3) (HMR_2717No3)
   0.0057438 prot_Q92523 [extracellular] + pmet_HMR_2717 [cytosol] → (8Z,11Z,14Z,17Z)-eicosatetraenoylcarnitine [cytosol] + CoA [cytosol]
   Genes: CPT1B

365. (reversible) (No2) (HMR_2714_REVNo2)
   0.0057438 prot_Q8TCG5 [extracellular] + pmet_HMR_2714_REV [cytosol] → (6Z,9Z,12Z,15Z)-octadecatetraenoyl-CoA [cytosol] + L-carnitine [cytosol]
   Genes: CPT1C

366. (reversible) (No3) (HMR_2714_REVNo3)
   0.0057438 prot_Q92523 [extracellular] + pmet_HMR_2714_REV [cytosol] → (6Z,9Z,12Z,15Z)-octadecatetraenoyl-CoA [cytosol] + L-carnitine [cytosol]
   Genes: CPT1B

367. (No2) (HMR_2714No2)
   0.0057438 prot_Q8TCG5 [extracellular] + pmet_HMR_2714 [cytosol] → (6Z,9Z,12Z,15Z)-octadecatetraenoylcarnitine [cytosol] + CoA [cytosol]
   Genes: CPT1C

368. (No3) (HMR_2714No3)
   0.0057438 prot_Q92523 [extracellular] + pmet_HMR_2714 [cytosol] → (6Z,9Z,12Z,15Z)-octadecatetraenoylcarnitine [cytosol] + CoA [cytosol]
   Genes: CPT1B

369. (reversible) (No2) (HMR_2708_REVNo2)
   0.0057438 prot_Q8TCG5 [extracellular] + pmet_HMR_2708_REV [cytosol] → (11Z)-docosenoyl-CoA [cytosol] + L-carnitine [cytosol]
   Genes: CPT1C

370. (reversible) (No3) (HMR_2708_REVNo3)
   0.0057438 prot_Q92523 [extracellular] + pmet_HMR_2708_REV [cytosol] → (11Z)-docosenoyl-CoA [cytosol] + L-carnitine [cytosol]
   Genes: CPT1B

371. (No2) (HMR_2708No2)
   0.0057438 prot_Q8TCG5 [extracellular] + pmet_HMR_2708 [cytosol] → CoA [cytosol] + docosenoylcarnitine(11) [cytosol]
   Genes: CPT1C

372. (No3) (HMR_2708No3)
   0.0057438 prot_Q92523 [extracellular] + pmet_HMR_2708 [cytosol] → CoA [cytosol] + docosenoylcarnitine(11) [cytosol]
   Genes: CPT1B

373. (reversible) (No2) (HMR_2705_REVNo2)
   0.0057438 prot_Q8TCG5 [extracellular] + pmet_HMR_2705_REV [cytosol] → (13Z)-docosenoyl-CoA [cytosol] + L-carnitine [cytosol]
   Genes: CPT1C

374. (reversible) (No3) (HMR_2705_REVNo3)
   0.0057438 prot_Q92523 [extracellular] + pmet_HMR_2705_REV [cytosol] → (13Z)-docosenoyl-CoA [cytosol] + L-carnitine [cytosol]
   Genes: CPT1B

375. (No2) (HMR_2705No2)
   0.0057438 prot_Q8TCG5 [extracellular] + pmet_HMR_2705 [cytosol] → CoA [cytosol] + docosenoylcarnitine [cytosol]
   Genes: CPT1C

376. (No3) (HMR_2705No3)
   0.0057438 prot_Q92523 [extracellular] + pmet_HMR_2705 [cytosol] → CoA [cytosol] + docosenoylcarnitine [cytosol]
   Genes: CPT1B

377. (reversible) (No2) (HMR_2693_REVNo2)
   0.0057438 prot_Q8TCG5 [extracellular] + pmet_HMR_2693_REV [cytosol] → (5Z,8Z,11Z)-eicosatrienoyl-CoA [cytosol] + L-carnitine [cytosol]
   Genes: CPT1C

378. (reversible) (No3) (HMR_2693_REVNo3)
   0.0057438 prot_Q92523 [extracellular] + pmet_HMR_2693_REV [cytosol] → (5Z,8Z,11Z)-eicosatrienoyl-CoA [cytosol] + L-carnitine [cytosol]
   Genes: CPT1B

379. (No2) (HMR_2693No2)
   0.0057438 prot_Q8TCG5 [extracellular] + pmet_HMR_2693 [cytosol] → (5Z,8Z,11Z)-eicosatrienoylcarnitine [cytosol] + CoA [cytosol]
   Genes: CPT1C

380. (No3) (HMR_2693No3)
   0.0057438 prot_Q92523 [extracellular] + pmet_HMR_2693 [cytosol] → (5Z,8Z,11Z)-eicosatrienoylcarnitine [cytosol] + CoA [cytosol]
   Genes: CPT1B

381. (reversible) (No2) (HMR_2690_REVNo2)
   0.0057438 prot_Q8TCG5 [extracellular] + pmet_HMR_2690_REV [cytosol] → (8Z,11Z)-eicosadienoyl-CoA [cytosol] + L-carnitine [cytosol]
   Genes: CPT1C

382. (reversible) (No3) (HMR_2690_REVNo3)
   0.0057438 prot_Q92523 [extracellular] + pmet_HMR_2690_REV [cytosol] → (8Z,11Z)-eicosadienoyl-CoA [cytosol] + L-carnitine [cytosol]
   Genes: CPT1B

383. (No2) (HMR_2690No2)
   0.0057438 prot_Q8TCG5 [extracellular] + pmet_HMR_2690 [cytosol] → (8Z,11Z)-eicosadienoylcarnitine [cytosol] + CoA [cytosol]
   Genes: CPT1C

384. (No3) (HMR_2690No3)
   0.0057438 prot_Q92523 [extracellular] + pmet_HMR_2690 [cytosol] → (8Z,11Z)-eicosadienoylcarnitine [cytosol] + CoA [cytosol]
   Genes: CPT1B

385. (reversible) (No2) (HMR_2687_REVNo2)
   0.0057438 prot_Q8TCG5 [extracellular] + pmet_HMR_2687_REV [cytosol] → 9-eicosenoyl-CoA [cytosol] + L-carnitine [cytosol]
   Genes: CPT1C

386. (reversible) (No3) (HMR_2687_REVNo3)
   0.0057438 prot_Q92523 [extracellular] + pmet_HMR_2687_REV [cytosol] → 9-eicosenoyl-CoA [cytosol] + L-carnitine [cytosol]
   Genes: CPT1B

387. (No2) (HMR_2687No2)
   0.0057438 prot_Q8TCG5 [extracellular] + pmet_HMR_2687 [cytosol] → CoA [cytosol] + eicosenoylcarnitine(11) [cytosol]
   Genes: CPT1C

388. (No3) (HMR_2687No3)
   0.0057438 prot_Q92523 [extracellular] + pmet_HMR_2687 [cytosol] → CoA [cytosol] + eicosenoylcarnitine(11) [cytosol]
   Genes: CPT1B

389. (reversible) (No2) (HMR_2684_REVNo2)
   0.0057438 prot_Q8TCG5 [extracellular] + pmet_HMR_2684_REV [cytosol] → (11Z)-eicosenoyl-CoA [cytosol] + L-carnitine [cytosol]
   Genes: CPT1C

390. (reversible) (No3) (HMR_2684_REVNo3)
   0.0057438 prot_Q92523 [extracellular] + pmet_HMR_2684_REV [cytosol] → (11Z)-eicosenoyl-CoA [cytosol] + L-carnitine [cytosol]
   Genes: CPT1B

391. (No2) (HMR_2684No2)
   0.0057438 prot_Q8TCG5 [extracellular] + pmet_HMR_2684 [cytosol] → CoA [cytosol] + eicosenoylcarnitine(9) [cytosol]
   Genes: CPT1C

392. (No3) (HMR_2684No3)
   0.0057438 prot_Q92523 [extracellular] + pmet_HMR_2684 [cytosol] → CoA [cytosol] + eicosenoylcarnitine(9) [cytosol]
   Genes: CPT1B

393. (reversible) (No2) (HMR_2681_REVNo2)
   0.0057438 prot_Q8TCG5 [extracellular] + pmet_HMR_2681_REV [cytosol] → (13Z)-eicosenoyl-CoA [cytosol] + L-carnitine [cytosol]
   Genes: CPT1C

394. (reversible) (No3) (HMR_2681_REVNo3)
   0.0057438 prot_Q92523 [extracellular] + pmet_HMR_2681_REV [cytosol] → (13Z)-eicosenoyl-CoA [cytosol] + L-carnitine [cytosol]
   Genes: CPT1B

395. (No2) (HMR_2681No2)
   0.0057438 prot_Q8TCG5 [extracellular] + pmet_HMR_2681 [cytosol] → CoA [cytosol] + eicosenoylcarnitine(7) [cytosol]
   Genes: CPT1C

396. (No3) (HMR_2681No3)
   0.0057438 prot_Q92523 [extracellular] + pmet_HMR_2681 [cytosol] → CoA [cytosol] + eicosenoylcarnitine(7) [cytosol]
   Genes: CPT1B

397. (reversible) (No2) (HMR_2672_REVNo2)
   0.0057438 prot_Q8TCG5 [extracellular] + pmet_HMR_2672_REV [cytosol] → (6Z,9Z)-octadecadienoyl-CoA [cytosol] + L-carnitine [cytosol]
   Genes: CPT1C

398. (reversible) (No3) (HMR_2672_REVNo3)
   0.0057438 prot_Q92523 [extracellular] + pmet_HMR_2672_REV [cytosol] → (6Z,9Z)-octadecadienoyl-CoA [cytosol] + L-carnitine [cytosol]
   Genes: CPT1B

399. (No2) (HMR_2672No2)
   0.0057438 prot_Q8TCG5 [extracellular] + pmet_HMR_2672 [cytosol] → (6Z,9Z)-octadecadienoylcarnitine [cytosol] + CoA [cytosol]
   Genes: CPT1C

400. (No3) (HMR_2672No3)
   0.0057438 prot_Q92523 [extracellular] + pmet_HMR_2672 [cytosol] → (6Z,9Z)-octadecadienoylcarnitine [cytosol] + CoA [cytosol]
   Genes: CPT1B

401. (reversible) (No2) (HMR_2669_REVNo2)
   0.0057438 prot_Q8TCG5 [extracellular] + pmet_HMR_2669_REV [cytosol] → (7Z)-octadecenoyl-CoA [cytosol] + L-carnitine [cytosol]
   Genes: CPT1C

402. (reversible) (No3) (HMR_2669_REVNo3)
   0.0057438 prot_Q92523 [extracellular] + pmet_HMR_2669_REV [cytosol] → (7Z)-octadecenoyl-CoA [cytosol] + L-carnitine [cytosol]
   Genes: CPT1B

403. (No2) (HMR_2669No2)
   0.0057438 prot_Q8TCG5 [extracellular] + pmet_HMR_2669 [cytosol] → CoA [cytosol] + octadecenoylcarnitine(11) [cytosol]
   Genes: CPT1C

404. (No3) (HMR_2669No3)
   0.0057438 prot_Q92523 [extracellular] + pmet_HMR_2669 [cytosol] → CoA [cytosol] + octadecenoylcarnitine(11) [cytosol]
   Genes: CPT1B

405. (reversible) (No2) (HMR_2666_REVNo2)
   0.0057438 prot_Q8TCG5 [extracellular] + pmet_HMR_2666_REV [cytosol] → (9E)-octadecenoyl-CoA [cytosol] + L-carnitine [cytosol]
   Genes: CPT1C

406. (reversible) (No3) (HMR_2666_REVNo3)
   0.0057438 prot_Q92523 [extracellular] + pmet_HMR_2666_REV [cytosol] → (9E)-octadecenoyl-CoA [cytosol] + L-carnitine [cytosol]
   Genes: CPT1B

407. (No2) (HMR_2666No2)
   0.0057438 prot_Q8TCG5 [extracellular] + pmet_HMR_2666 [cytosol] → (9E)-octadecenoylcarnitine [cytosol] + CoA [cytosol]
   Genes: CPT1C

408. (No3) (HMR_2666No3)
   0.0057438 prot_Q92523 [extracellular] + pmet_HMR_2666 [cytosol] → (9E)-octadecenoylcarnitine [cytosol] + CoA [cytosol]
   Genes: CPT1B

409. (reversible) (No2) (HMR_2657_REVNo2)
   0.0057438 prot_Q8TCG5 [extracellular] + pmet_HMR_2657_REV [cytosol] → (13Z)-octadecenoyl-CoA [cytosol] + L-carnitine [cytosol]
   Genes: CPT1C

410. (reversible) (No3) (HMR_2657_REVNo3)
   0.0057438 prot_Q92523 [extracellular] + pmet_HMR_2657_REV [cytosol] → (13Z)-octadecenoyl-CoA [cytosol] + L-carnitine [cytosol]
   Genes: CPT1B

411. (No2) (HMR_2657No2)
   0.0057438 prot_Q8TCG5 [extracellular] + pmet_HMR_2657 [cytosol] → CoA [cytosol] + octadecenoylcarnitine(5) [cytosol]
   Genes: CPT1C

412. (No3) (HMR_2657No3)
   0.0057438 prot_Q92523 [extracellular] + pmet_HMR_2657 [cytosol] → CoA [cytosol] + octadecenoylcarnitine(5) [cytosol]
   Genes: CPT1B

413. (reversible) (No2) (HMR_2651_REVNo2)
   0.0057438 prot_Q8TCG5 [extracellular] + pmet_HMR_2651_REV [cytosol] → 9-heptadecenoyl-CoA [cytosol] + L-carnitine [cytosol]
   Genes: CPT1C

414. (reversible) (No3) (HMR_2651_REVNo3)
   0.0057438 prot_Q92523 [extracellular] + pmet_HMR_2651_REV [cytosol] → 9-heptadecenoyl-CoA [cytosol] + L-carnitine [cytosol]
   Genes: CPT1B

415. (No2) (HMR_2651No2)
   0.0057438 prot_Q8TCG5 [extracellular] + pmet_HMR_2651 [cytosol] → CoA [cytosol] + heptadecenoylcarnitine(8) [cytosol]
   Genes: CPT1C

416. (No3) (HMR_2651No3)
   0.0057438 prot_Q92523 [extracellular] + pmet_HMR_2651 [cytosol] → CoA [cytosol] + heptadecenoylcarnitine(8) [cytosol]
   Genes: CPT1B

417. (reversible) (No2) (HMR_2648_REVNo2)
   0.0057438 prot_Q8TCG5 [extracellular] + pmet_HMR_2648_REV [cytosol] → (10Z)-heptadecenoyl-CoA [cytosol] + L-carnitine [cytosol]
   Genes: CPT1C

418. (reversible) (No3) (HMR_2648_REVNo3)
   0.0057438 prot_Q92523 [extracellular] + pmet_HMR_2648_REV [cytosol] → (10Z)-heptadecenoyl-CoA [cytosol] + L-carnitine [cytosol]
   Genes: CPT1B

419. (No2) (HMR_2648No2)
   0.0057438 prot_Q8TCG5 [extracellular] + pmet_HMR_2648 [cytosol] → CoA [cytosol] + heptadecenoylcarnitine(7) [cytosol]
   Genes: CPT1C

420. (No3) (HMR_2648No3)
   0.0057438 prot_Q92523 [extracellular] + pmet_HMR_2648 [cytosol] → CoA [cytosol] + heptadecenoylcarnitine(7) [cytosol]
   Genes: CPT1B

421. (reversible) (No2) (HMR_2633_REVNo2)
   0.0057438 prot_Q8TCG5 [extracellular] + pmet_HMR_2633_REV [cytosol] → 7-hexadecenoyl-CoA [cytosol] + L-carnitine [cytosol]
   Genes: CPT1C

422. (reversible) (No3) (HMR_2633_REVNo3)
   0.0057438 prot_Q92523 [extracellular] + pmet_HMR_2633_REV [cytosol] → 7-hexadecenoyl-CoA [cytosol] + L-carnitine [cytosol]
   Genes: CPT1B

423. (No2) (HMR_2633No2)
   0.0057438 prot_Q8TCG5 [extracellular] + pmet_HMR_2633 [cytosol] → CoA [cytosol] + hexadecenoylcarnitine(9) [cytosol]
   Genes: CPT1C

424. (No3) (HMR_2633No3)
   0.0057438 prot_Q92523 [extracellular] + pmet_HMR_2633 [cytosol] → CoA [cytosol] + hexadecenoylcarnitine(9) [cytosol]
   Genes: CPT1B

425. (reversible) (No2) (HMR_2620_REVNo2)
   0.0057438 prot_Q8TCG5 [extracellular] + pmet_HMR_2620_REV [cytosol] → 5-tetradecenoyl-CoA [cytosol] + L-carnitine [cytosol]
   Genes: CPT1C

426. (reversible) (No3) (HMR_2620_REVNo3)
   0.0057438 prot_Q92523 [extracellular] + pmet_HMR_2620_REV [cytosol] → 5-tetradecenoyl-CoA [cytosol] + L-carnitine [cytosol]
   Genes: CPT1B

427. (No2) (HMR_2620No2)
   0.0057438 prot_Q8TCG5 [extracellular] + pmet_HMR_2620 [cytosol] → CoA [cytosol] + tetradecenoylcarnitine(9) [cytosol]
   Genes: CPT1C

428. (No3) (HMR_2620No3)
   0.0057438 prot_Q92523 [extracellular] + pmet_HMR_2620 [cytosol] → CoA [cytosol] + tetradecenoylcarnitine(9) [cytosol]
   Genes: CPT1B

429. (reversible) (No2) (HMR_2614_REVNo2)
   0.0057438 prot_Q8TCG5 [extracellular] + pmet_HMR_2614_REV [cytosol] → (7Z)-tetradecenoyl-CoA [cytosol] + L-carnitine [cytosol]
   Genes: CPT1C

430. (reversible) (No3) (HMR_2614_REVNo3)
   0.0057438 prot_Q92523 [extracellular] + pmet_HMR_2614_REV [cytosol] → (7Z)-tetradecenoyl-CoA [cytosol] + L-carnitine [cytosol]
   Genes: CPT1B

431. (No2) (HMR_2614No2)
   0.0057438 prot_Q8TCG5 [extracellular] + pmet_HMR_2614 [cytosol] → CoA [cytosol] + tetradecenoylcarnitine(7) [cytosol]
   Genes: CPT1C

432. (No3) (HMR_2614No3)
   0.0057438 prot_Q92523 [extracellular] + pmet_HMR_2614 [cytosol] → CoA [cytosol] + tetradecenoylcarnitine(7) [cytosol]
   Genes: CPT1B

433. (reversible) (No2) (HMR_2611_REVNo2)
   0.0057438 prot_Q8TCG5 [extracellular] + pmet_HMR_2611_REV [cytosol] → (9E)-tetradecenoyl-CoA [cytosol] + L-carnitine [cytosol]
   Genes: CPT1C

434. (reversible) (No3) (HMR_2611_REVNo3)
   0.0057438 prot_Q92523 [extracellular] + pmet_HMR_2611_REV [cytosol] → (9E)-tetradecenoyl-CoA [cytosol] + L-carnitine [cytosol]
   Genes: CPT1B

435. (No2) (HMR_2611No2)
   0.0057438 prot_Q8TCG5 [extracellular] + pmet_HMR_2611 [cytosol] → CoA [cytosol] + tetradecenoylcarnitine(5) [cytosol]
   Genes: CPT1C

436. (No3) (HMR_2611No3)
   0.0057438 prot_Q92523 [extracellular] + pmet_HMR_2611 [cytosol] → CoA [cytosol] + tetradecenoylcarnitine(5) [cytosol]
   Genes: CPT1B

437. (reversible) (No2) (HMR_0159_REVNo2)
   0.0057438 prot_Q8TCG5 [extracellular] + pmet_HMR_0159_REV [cytosol] → butyryl-CoA [cytosol] + L-carnitine [cytosol]
   Genes: CPT1C

438. (reversible) (No3) (HMR_0159_REVNo3)
   0.0057438 prot_Q92523 [extracellular] + pmet_HMR_0159_REV [cytosol] → butyryl-CoA [cytosol] + L-carnitine [cytosol]
   Genes: CPT1B

439. (No2) (HMR_0159No2)
   pmet_HMR_0159 [cytosol] + 0.0057438 prot_Q8TCG5 [extracellular] → CoA [cytosol] + O-butanoylcarnitine [cytosol]
   Genes: CPT1C

440. (No3) (HMR_0159No3)
   pmet_HMR_0159 [cytosol] + 0.0057438 prot_Q92523 [extracellular] → CoA [cytosol] + O-butanoylcarnitine [cytosol]
   Genes: CPT1B